SRR9221928.asm1 (Gibbons-Lab/2021_microbiome_course_data): Lipid Metabolism
Organism: an organism or community that the file does not name
12 reactions and 7 genes.
The model file names no subsystems; reactions are grouped by the subsystem or pathway that their identifiers have in BiGG, VMH, KEGG or MetaCyc, so a group may be only a fragment of its pathway.

- (S)-3-Methyl-2-oxopentanoate + H+ + Lipoamide → S-(2-Methylbutanoyl)-dihydrolipoamide + CO2 in the cytosol. 3-Methyl-2-oxopentanoate:lipoamide oxidoreductase(decarboxylating and acceptor-2-methylpropanoylating) (EC 1.2.4.4), encoded by k141_174_64.
- S-(2-Methylbutanoyl)-dihydrolipoamide + CoA ⇌ 2-Methylbutanoyl-CoA + Dihydrolipoamide in the cytosol. S-2-methylbutanoyl-CoA enzyme N6-dihydrolipoyllysine, encoded by k141_174_65.
- Dihydrolipoamide + Isobutyryl-CoA ⇌ S-(2-Methylpropanoyl)-dihydrolipoamide + CoA + H+ in the cytosol. 2-methylpropanoyl-CoA enzyme N6-dihydrolipoyllysine, encoded by k141_174_65.
- Dihydroxyacetone phosphate + H2O → Dihydroxyacetone + Phosphate in the cytosol. Alkaline phosphatase, encoded by k141_268_252.
- 3-Methyl-2-oxobutanoate + Lipoamide → S-(2-Methylpropanoyl)-dihydrolipoamide + CO2 in the cytosol. BKDA2, encoded by k141_174_64.
- ATP + (R)-Glycerate → 3-Phospho-D-glycerate + ADP + H+ in the cytosol. Glycerate kinase, encoded by k141_393_146.
- Sn-Glycero-3-phosphocholine + H2O → Choline + Glycerol 3-phosphate + H+ in the extracellular space. Glycerophosphodiester phosphodiesterase (Glycerophosphocholine), encoded by k141_368_41.
- Glycerophosphoglycerol + H2O → Glycerol 3-phosphate + Glycerol + H+ in the extracellular space. Glycerophosphodiester phosphodiesterase (Glycerophosphoethanolamine), encoded by k141_368_41.
- Glycerophosphoserine + H2O → Glycerol 3-phosphate + H+ + L-Serine in the extracellular space. Glycerophosphodiester phosphodiesterase (Glycerophosphoserine), encoded by k141_368_41.
- Glycerophosphoglycerol [extracellular space] + H2O [cytosol] → Glycerol 3-phosphate [cytosol] + Glycerol [cytosol] + H+ [cytosol]. Glycerophosphodiester phosphodiesterase (Glycerophosphoglycerol), encoded by k141_368_41.
- ATP + Glycerol → ADP + Glycerol 3-phosphate + H+ in the cytosol. Glycerol kinase (reversible), encoded by k141_178_21.
- H2O + NAD+ ⇌ AMP + NMN + 2 H+ in the cytosol. NAD diphosphatase, peroxisomal, encoded by k141_102_39.

Genes: k141_174_64, k141_268_252, k141_174_65, k141_393_146, k141_178_21, k141_368_41, k141_102_39